filtered-Reactions.tbl (DriesClose/Validation-PaRMMoSaHN): MUC-GLYCAN DEG
Organism: an organism or community that the file does not name
40 reactions and 2 genes.

1. Galactosylglycerol galactohydrolase (rxn00819_c0), EC 3.2.1.22
   H2O + Galactosylglycerol => Glycerol + Galactose  (cytosol)
   Genes: HFBJIN_22410

2. 3-O-alpha-D-Galactosyl-1D-myo-inositol galactohydrolase (rxn00890_c0), EC 3.2.1.22
   H2O + Galactinol => Galactose + L-Inositol  (cytosol)
   Genes: HFBJIN_22410

3. Epimelibiose galactohydrolase (rxn00977_c0), EC 3.2.1.22
   H2O + Epimelibiose => Galactose + D-Mannose  (cytosol)
   Genes: HFBJIN_22410

4. glycosyl hydrolase family 35 protein (rxn01228_c0), EC 3.2.1.23
   H2O + Lactose-6-phosphate => Phosphate + LACT  (cytosol)
   Genes: HFBJIN_06925

5. Lactose galactohydrolase (rxn00816_c0), EC 3.2.1.23
   H2O + LACT => D-Glucose + Galactose  (cytosol)
   Genes: HFBJIN_06925

6. Lactose galactohydrolase (rxn15230_c0), EC 3.2.1.23
   H2O + LACT => Galactose + ALPHA-D-GLUCOSE  (cytosol)
   Genes: HFBJIN_06925

7. Lactose galactohydrolase (rxn32517_c0), EC 3.2.1.23
   H2O + LACT => beta D-Galactose + ALPHA-D-GLUCOSE  (cytosol)
   Genes: HFBJIN_06925

8. Lactase (rxn38052_c0), EC 3.2.1.23
   H2O + LACT => beta-D-Glucose + beta D-Galactose  (cytosol)
   Genes: HFBJIN_06925

9. Melibiitol galactohydrolase (rxn02093_c0), EC 3.2.1.22
   H2O + Melibiitol => Sorbitol + Galactose  (cytosol)
   Genes: HFBJIN_22410

10. beta-D-Galactosyl-1,4-beta-D-glucosylceramide galactohydrolase (rxn02409_c0), EC 3.2.1.23
   H2O + LacCer => beta D-Galactose + Glucocerebroside  (cytosol)
   Genes: HFBJIN_06925

11. a-galactosidase (stachyose) (rxn02596_c0), EC 3.2.1.22
   H2O + Stachyose => Galactose + Melitose  (cytosol)
   Genes: HFBJIN_22410

12. Raffinose galactohydrolase (rxn00818_c0), EC 3.2.1.22
   H2O + Melitose => Sucrose + Galactose  (cytosol)
   Genes: HFBJIN_22410

13. Raffinose galactohydrolase (rxn15140_c0), EC 3.2.1.22
   H2O + Melitose => Sucrose + beta D-Galactose  (cytosol)
   Genes: HFBJIN_22410

14. alpha-galactosidase, putative / melibiase, putative / alpha-D-galactoside galactohydrolase, putative (rxn02822_c0), EC 3.2.1.22
   H2O + Digalactosylceramide <=> Galactose + Cerebroside  (cytosol)
   Genes: HFBJIN_22410

15. alpha-galactosidase, putative / melibiase, putative / alpha-D-galactoside galactohydrolase, putative (rxn06701_c0), EC 3.2.1.22
   H2O + DGDG <=> Galactose + MGDG  (cytosol)
   Genes: HFBJIN_22410

16. glycosyl hydrolase family 35 protein (rxn06751_c0), EC 3.2.1.23
   H2O + GM1 <=> Galactose + GM2  (cytosol)
   Genes: HFBJIN_06925

17. 3-Ketolactose galactohydrolase (rxn03273_c0), EC 3.2.1.23
   H2O + 3-Ketolactose => beta-D-Glucose + 3-Keto-beta-D-galactose  (cytosol)
   Genes: HFBJIN_06925

18. Gal-beta1->3GalNAc-beta1->4Gal-beta1->4Glc-beta1->1'Cer galactohydrolase (rxn03462_c0), EC 3.2.1.23
   H2O + GA1 => Galactose + GA2  (cytosol)
   Genes: HFBJIN_06925

19. rxn03838 (rxn03838_c0), EC 3.2.1.22
   H2O + Manninotriose => Galactose + Melibiose  (cytosol)
   Genes: HFBJIN_22410

20. melibiose galactohydrolase (rxn00817_c0), EC 3.2.1.22
   H2O + Melibiose => D-Glucose + Galactose  (cytosol)
   Genes: HFBJIN_22410

21. alpha-D-galactosidase (rxn15138_c0), EC 3.2.1.22
   H2O + Melibiose => beta-D-Glucose + alpha-D-Galactose  (cytosol)
   Genes: HFBJIN_22410

22. melibiose galactohydrolase (rxn15139_c0), EC 3.2.1.22
   H2O + Melibiose => ALPHA-D-GLUCOSE + alpha-D-Galactose  (cytosol)
   Genes: HFBJIN_22410

23. beta-D-Galactosyl-1,4-beta-D-glucosylceramide galactohydrolase (rxn11567_c0), EC 3.2.1.23
   H2O + LacCer => Galactose + Glucocerebroside  (cytosol)
   Genes: HFBJIN_06925

24. Digalactosylceramide galactohydrolase (rxn11587_c0), EC 3.2.1.22
   H2O + Digalactosylceramide => Galactose + Cerebroside  (cytosol)
   Genes: HFBJIN_22410

25. Digalactosyl-diacylglycerol galactohydrolase (rxn11609_c0), EC 3.2.1.22
   H2O + DGDG => Galactose + MGDG  (cytosol)
   Genes: HFBJIN_22410

26. D-Galactosyl-N-acetyl-D-galactosaminyl-(N-acetylneuraminyl)-D- galactosyl-D-glucosylceramide galactohydrolase (rxn11612_c0), EC 3.2.1.23
   H2O + GM1 => Galactose + GM2  (cytosol)
   Genes: HFBJIN_06925

27. Galactosylglycerol galactohydrolase (rxn15142_c0), EC 3.2.1.22
   H2O + Galactosylglycerol => Glycerol + beta D-Galactose  (cytosol)
   Genes: HFBJIN_22410

28. 1-alpha-D-Galactosyl-myo-inositol galactohydrolase (rxn15152_c0), EC 3.2.1.22
   H2O + Galactinol => L-Inositol + beta D-Galactose  (cytosol)
   Genes: HFBJIN_22410

29. Epimelibiose galactohydrolase (rxn15179_c0), EC 3.2.1.22
   H2O + Epimelibiose => alpha-D-Galactose + ALPHA-D-MANNOSE  (cytosol)
   Genes: HFBJIN_22410

30. Melibiitol galactohydrolase (rxn15379_c0), EC 3.2.1.22
   H2O + Melibiitol => Sorbitol + beta D-Galactose  (cytosol)
   Genes: HFBJIN_22410

31. R06099 (rxn15402_c0), EC 3.2.1.23
   H2O + LacCer => Glucocerebroside + alpha-D-Galactose  (cytosol)
   Genes: HFBJIN_06925

32. R03634 (rxn15417_c0), EC 3.2.1.22
   H2O + Stachyose => Melitose + beta D-Galactose  (cytosol)
   Genes: HFBJIN_22410

33. Digalactosylceramide galactohydrolase (rxn15444_c0), EC 3.2.1.22
   H2O + Digalactosylceramide => beta D-Galactose + Cerebroside  (cytosol)
   Genes: HFBJIN_22410

34. Digalactosylceramide galactohydrolase (rxn15445_c0), EC 3.2.1.22
   H2O + Digalactosylceramide => Cerebroside + alpha-D-Galactose  (cytosol)
   Genes: HFBJIN_22410

35. Digalactosyl-diacylglycerol galactohydrolase (rxn15468_c0), EC 3.2.1.22
   H2O + 2,3-Di-O-acyl-1-O-(6-O-alpha-D-galactosyl-beta-D-galactosyl)-D- glycerol => beta D-Galactose + MGDG  (cytosol)
   Genes: HFBJIN_22410

36. Digalactosyl-diacylglycerol galactohydrolase (rxn15469_c0), EC 3.2.1.22
   H2O + 2,3-Di-O-acyl-1-O-(6-O-alpha-D-galactosyl-beta-D-galactosyl)-D- glycerol => MGDG + alpha-D-Galactose  (cytosol)
   Genes: HFBJIN_22410

37. D-Galactosyl-N-acetyl-D-galactosaminyl-(N-acetylneuraminyl)-D- galactosyl-D-glucosylceramide galactohydrolase (rxn15483_c0), EC 3.2.1.23
   H2O + GM1 => beta D-Galactose + GM2  (cytosol)
   Genes: HFBJIN_06925

38. D-Galactosyl-N-acetyl-D-galactosaminyl-(N-acetylneuraminyl)-D- galactosyl-D-glucosylceramide galactohydrolase (rxn15484_c0), EC 3.2.1.23
   H2O + GM1 => GM2 + alpha-D-Galactose  (cytosol)
   Genes: HFBJIN_06925

39. Gal-beta1->3GalNAc-beta1->4Gal-beta1->4Glc-beta1->1'Cer galactohydrolase (rxn15513_c0), EC 3.2.1.23
   H2O + GA1 => beta D-Galactose + GA2  (cytosol)
   Genes: HFBJIN_06925

40. Gal-beta1->3GalNAc-beta1->4Gal-beta1->4Glc-beta1->1'Cer galactohydrolase (rxn15514_c0), EC 3.2.1.23
   H2O + GA1 => GA2 + alpha-D-Galactose  (cytosol)
   Genes: HFBJIN_06925